One subsystem of SRR9222150.asm1 (Gibbons-Lab/2021_microbiome_course_data), a genome-scale metabolic model of an organism or community that the file does not name: 29 reactions and 50 genes.
The model file names no subsystems; reactions are grouped by the subsystem or pathway that their identifiers have in BiGG, VMH, KEGG or MetaCyc, so a group may be only a fragment of its pathway.

- Ethanol + NADP+ <-> Acetaldehyde + H+ + NADPH in the cytosol. Alcohol dehydrogenase (ethanol, NADP) (EC 1.1.1.1, 1.1.1.184, 1.1.1.2, 1.1.1.21, 1.1.1.71), encoded by k141_129_32 or k141_136_45 or k141_146_251.
- D-Glycerate 2-phosphate <-> H2O + Phosphoenolpyruvate in the cytosol. Enolase (EC 4.2.1.11), encoded by k141_134_99 or k141_36_63.
- ADP + H+ + Phosphoenolpyruvate -> ATP + Pyruvate in the cytosol. Pyruvate kinase (EC 2.7.1.40), encoded by k141_204_27 or k141_243_7.
- L-Lactate + NAD+ <-> H+ + NADH + Pyruvate in the cytosol. L-lactate dehydrogenase (EC 1.1.1.27), encoded by k141_115_36.
- CoA + NAD+ + Pyruvate -> Acetyl-CoA + CO2 + NADH in the cytosol. Pyruvate dehydrogenase (EC 1.2.1.51, 1.2.4.1, 1.8.1.4, 2.3.1.12), encoded by k141_136_36 or k141_136_38 or (k141_114_7 and k141_136_36) or (k141_136_35 and k141_136_38) or (k141_136_36 and k141_136_38) or (k141_136_36 and k141_198_9) or (k141_136_35 and k141_136_36 and k141_136_38) or (k141_136_35 and k141_136_36 and k141_198_9).
- CoA + 2 Oxidized ferredoxin + Pyruvate -> Acetyl-CoA + CO2 + 2 Reduced ferredoxin + H+ in the cytosol. Pyruvate-ferredoxin oxidoreductase (EC 1.2.7.1, 1.2.7.11), encoded by k141_129_16 or (k141_129_16 and k141_160_28 and k141_160_29 and k141_160_31).
- D-Glucose 1-phosphate + H2O -> D-Glucose + Phosphate in the cytosol. Glucose-1-phosphatase (EC 3.1.3.10), encoded by k141_251_15.
- D-Glucose (glc__bD_c) <-> D-Glucose (glc__D_c) in the cytosol. Aldose 1-epimerase (glucose), encoded by k141_132_73.
- Alpha D-glucose <-> D-Glucose in the cytosol. GalMr_2, encoded by k141_136_83.
- ATP + D-Glucose -> ADP + D-Glucose 6-phosphate + H+ in the cytosol. Hexokinase (D-glucose:ATP) (EC 2.7.1.1, 2.7.1.2), encoded by k141_137_41 or k141_23_22 or k141_24_30 or k141_251_122.
- D-Glucose 6-phosphate <-> D-Fructose 6-phosphate in the cytosol. Glucose-6-phosphate isomerase (EC 5.3.1.9), encoded by k141_90_11.
- D-Fructose 6-phosphate <-> Dihydroxyacetone + Glyceraldehyde 3-phosphate in the cytosol. Fructose 6-phosphate aldolase (EC 4.1.2), encoded by k141_207_52.
- D-Fructose 1,6-bisphosphate <-> Dihydroxyacetone phosphate + Glyceraldehyde 3-phosphate in the cytosol. Fructose-bisphosphate aldolase (EC 4.1.2.13), encoded by k141_199_53 or k141_35_25.
- Dihydroxyacetone phosphate <-> Glyceraldehyde 3-phosphate in the cytosol. Triose-phosphate isomerase (EC 5.3.1.1), encoded by k141_136_23 or k141_194_17.
- Glyceraldehyde 3-phosphate + NAD+ + Phosphate <-> 3-Phospho-D-glyceroyl phosphate + H+ + NADH in the cytosol. Glyceraldehyde-3-phosphate dehydrogenase (EC 1.2.1.12, 1.2.1.59), encoded by k141_72_11.
- 3-Phospho-D-glycerate + ATP <-> 3-Phospho-D-glyceroyl phosphate + ADP in the cytosol. Phosphoglycerate kinase (EC 2.7.2.3), encoded by k141_136_23.
- Beta D glucose 6 phosphate <-> D-Fructose 6-phosphate in the cytosol. Glucose 6 phosphate isomerase (EC 5.3.1.9), encoded by k141_90_11.
- ATP + D-Fructose 6-phosphate -> ADP + D-Fructose 1,6-bisphosphate + H+ in the cytosol. Phosphofructokinase (EC 2.7.1.11), encoded by k141_204_24 or k141_231_104 or k141_246_82 or k141_35_29 or (k141_231_104 and k141_35_29).
- D-Fructose 1,6-bisphosphate + H2O -> D-Fructose 6-phosphate + Phosphate in the cytosol. Fructose-bisphosphatase (EC 3.1.3.11), encoded by k141_125_18 or k141_136_99 or k141_249_19 or k141_251_15.
- Alpha-D-glucose 6 phosphate <-> D-Fructose 6-phosphate in the cytosol. Glucose-6-phosphateisomerase,glycosome, encoded by k141_90_11.
- D-Glucose 1-phosphate + H2O -> D-Glucose + Phosphate in the periplasm. Glucose-1-phosphatase (EC 3.1.3.10), encoded by k141_66_29.
- Dihydrolipolprotein H2S2X + NAD+ -> H+ + Lipoylprotein S2X + NADH in the cytosol. Glycine-cleavage complex (EC 1.8.1.4), encoded by k141_136_38 or k141_198_9 or (k141_136_38 and k141_250_21 and k141_66_40).
- ATP + D-Glucose 1-phosphate + H+ -> ADPglucose + Diphosphate in the cytosol. Glucose-1-phosphate adenylyltransferase (EC 2.7.7.27), encoded by k141_231_39 or k141_239_10.
- ATP + Alpha D-glucose -> ADP + Alpha-D-glucose 6 phosphate + H+ in the cytosol. Glucokinase/hexokinase (glc-A), encoded by k141_137_41 or k141_23_22.
- D-Glucose 1-phosphate <-> Alpha-D-glucose 6 phosphate in the cytosol. Phosphoglucomutase (EC 5.4.2.2, 5.4.2.5), encoded by k141_146_315.
- GTP + Oxaloacetate -> CO2 + GDP + Phosphoenolpyruvate in the cytosol. Phosphoenolpyruvate carboxykinase (GTP) (EC 4.1.1.32), encoded by k141_204_51.
- D-Glycerate 2-phosphate <-> 3-Phospho-D-glycerate in the cytosol. Phosphoglycerate mutase (EC 5.4.2.1, 5.4.2.11, 5.4.2.12), encoded by k141_125_6 or k141_40_19 or k141_90_110.
- Glycogen C6H10O5 -> Branching glycogen in the cytosol. 1,4-alpha-glucan branching enzyme (glycogen -> bglycogen) (EC 2.4.1.18), encoded by k141_129_70.
- Branching glycogen -> Glycogen C6H10O5 in the cytosol. Glycogen debranching enzyme (bglycogen -> glycogen) (EC 2.4.1.18), encoded by k141_136_22.

Subsystem: Glycolysis / Gluconeogenesis